Arginine and proline metabolism in Spirochaeta smaragdinae (strain DSM 11293 / JCM 15392 / SEBR 4228)
Subsystem of Path2Models BMID000000140946, a genome-scale metabolic model of Spirochaeta smaragdinae (strain DSM 11293 / JCM 15392 / SEBR 4228). It holds 44 reactions and 77 genes.
The model assigns no subsystems; reactions are grouped by the KEGG pathway of their KEGG reaction, so a group may be only a fragment of its pathway. Arrows are two-way because the pipeline did not curate directions.

1. L-Glutamate:ammonia ligase (ADP-forming) (MNXR32767_i), EC 6.3.1.2
   H(+) + L-glutamine zwitterion + ADP + phosphate ⇌ NH4(+) + ATP + L-glutamate  (intracellular)
   Genes: Spirs_3911 or MetaCyc_GI0C_3965_MONOMER

2. L-Glutamate:NADP+ oxidoreductase (deaminating) (MNXR33333_i), EC 1.4.1.13, 1.4.1.2, 1.4.1.3, 1.4.1.4
   H2O + NADP(+) + L-glutamate ⇌ H(+) + NH4(+) + 2-oxoglutarate + NADPH  (intracellular)
   Genes: Spirs_3994 or Spirs_0233 or Spirs_1641 or Spirs_2326 or Spirs_2327 or Spirs_3996 or MetaCyc_GI0C_1664_MONOMER or MetaCyc_GI0C_4048_MONOMER

3. N2-Acetyl-L-ornithine:2-oxoglutarate aminotransferase (MNXR30610_i), EC 2.6.1.11
   2-oxoglutarate + N(2)-acetyl-L-ornithine zwitterion ⇌ 2-acetamido-5-oxopentanoate + L-glutamate  (intracellular)
   Genes: Spirs_2235 or MetaCyc_GI0C_2269_MONOMER

4. N-acetyl-L-glutamate-5-semialdehyde:NADP+ 5-oxidoreductase (phosphrylating) (MNXR571_i), EC 1.2.1.38
   H(+) + N-acetyl-L-gamma-glutamyl phosphate(3-) + NADPH ⇌ 2-acetamido-5-oxopentanoate + NADP(+) + phosphate  (intracellular)
   Genes: Spirs_2232 or MetaCyc_GI0C_2266_MONOMER

5. L-Proline:NADP+ 5-oxidoreductase (MNXR55820_i), EC 1.5.1.2
   2 H(+) + (S)-1-pyrroline-5-carboxylate + NADPH ⇌ L-proline + NADP(+)  (intracellular)
   Genes: Spirs_2903 or MetaCyc_GI0C_2946_MONOMER

6. trans-4-Hydroxy-L-proline:NADP+ 5-oxidoreductase (MNXR3012_i), EC 1.5.1.12, 1.5.1.2
   H(+) + H(+) + NADPH + 1-pyrroline-3-hydroxy-5-carboxylate ⇌ NADP(+) + trans-4-hydroxy-L-proline zwitterion  (intracellular)
   Genes: Spirs_2903

7. trans-4-Hydroxy-L-proline:NAD+ 5-oxidoreductase (MNXR3011_i), EC 1.5.1.12, 1.5.1.2
   H(+) + H(+) + NADH(2-) + 1-pyrroline-3-hydroxy-5-carboxylate ⇌ NAD(+) + trans-4-hydroxy-L-proline zwitterion  (intracellular)
   Genes: Spirs_2903

8. trans-4-Hydroxy-L-proline:(acceptor) oxidoreductase (MNXR59472_i), EC 1.5.-.-, 1.5.1.12, 1.5.99.8
   H(+) + FADH2 + 1-pyrroline-3-hydroxy-5-carboxylate ⇌ trans-4-hydroxy-L-proline zwitterion + FAD  (intracellular)
   Genes: Spirs_2903

9. L-Proline:NAD+ 5-oxidoreductase (MNXR4062_i), EC 1.5.1.2, 1.5.99.8
   H(+) + H(+) + NADH(2-) + (S)-1-pyrroline-5-carboxylate ⇌ L-proline + NAD(+)  (intracellular)
   Genes: Spirs_2903

10. 4-aminobutanal:NAD+ 1-oxidoreductase (MNXR337_i), EC 1.2.1.-, 1.2.1.19, 1.2.1.3
   H2O + 4-ammoniobutanal + NAD(+) ⇌ 2 H(+) + NADH(2-) + 4-aminobutanoate  (intracellular)
   Genes: Spirs_0789 or Spirs_2741

11. 4-Aminobutyraldehyde:NAD+ oxidoreductase (MNXR14923_i), EC 1.2.1.3
   H2O + 4-ammoniobutanal + NADP(+) ⇌ 2 H(+) + 4-aminobutanoate + NADPH  (intracellular)
   Genes: Spirs_0789 or Spirs_2741

12. N4-Acetylaminobutanal:NAD+ oxidoreductase (MNXR3689_i), EC 1.2.1.3
   2 H(+) + NADH(2-) + 4-acetamidobutanoate ⇌ 4-acetamidobutanal + H2O + NAD(+)  (intracellular)
   Genes: Spirs_0789 or Spirs_2741 or MetaCyc_GI0C_797_MONOMER or MetaCyc_GI0C_3129_MONOMER or MetaCyc_GI0C_3433_MONOMER or MetaCyc_GI0C_2679_MONOMER

13. L-glutamate:NAD+ oxidoreductase (deaminating) (MNXR32818_i), EC 1.4.1.2, 1.4.1.3, 1.4.1.4
   H2O + NAD(+) + L-glutamate ⇌ H(+) + NADH(2-) + NH4(+) + 2-oxoglutarate  (intracellular)
   Genes: Spirs_3994 or Spirs_0233 or Spirs_1641 or Spirs_2326 or Spirs_2327 or Spirs_3996

14. L-erythro-4-hydroxyglutamate:2-oxoglutarate aminotransferase (MNXR59766_i), EC 2.6.1.1, 2.6.1.23
   2-oxoglutarate + 4-hydroxy-L-glutamate(1-) ⇌ L-glutamate + D-4-hydroxy-2-oxoglutarate  (intracellular)
   Genes: Spirs_0233 or Spirs_3996 or Spirs_0479

15. D-Aspartate:2-oxoglutarate aminotransferase (MNXR59767_i), EC 2.6.1.21
   4-hydroxy-L-glutamate(1-) + oxaloacetate ⇌ D-4-hydroxy-2-oxoglutarate + D-aspartate(1-)  (intracellular)
   Genes: Spirs_0479 or Spirs_0233 or Spirs_3996

16. D-4-Hydroxy-2-oxoglutarate glyoxylate-lyase (MNXR56317_i), EC 4.1.1.3, 4.1.2.14, 4.1.3.16
   pyruvate + glyoxylate ⇌ D-4-hydroxy-2-oxoglutarate  (intracellular)
   Genes: Spirs_4016 or Spirs_4018 or Spirs_0915 or Spirs_3586

17. acetyl-CoA:L-glutamate N-acetyltransferase (MNXR30582_i), EC 2.1.4.1, 2.3.1.1
   H(+) + CoA + N-acetyl-L-glutamate(2-) ⇌ acetyl-CoA(4-) + L-glutamate  (intracellular)
   Genes: Spirs_1413 or Spirs_2233 or MetaCyc_GI0C_1430_MONOMER

18. N2-Acetyl-L-ornithine:L-glutamate N-acetyltransferase (MNXR33559_i), EC 2.3.1.35
   L-ornithinium(1+) + N-acetyl-L-glutamate(2-) ⇌ N(2)-acetyl-L-ornithine zwitterion + L-glutamate  (intracellular)
   Genes: Spirs_2233 or Spirs_0204 or Spirs_1195 or MetaCyc_GI0C_2267_MONOMER

19. N2-Acetyl-L-ornithine amidohydrolase (MNXR437_i), EC 3.5.1.14, 3.5.1.16
   H2O + N(2)-acetyl-L-ornithine zwitterion ⇌ L-ornithinium(1+) + acetate  (intracellular)
   Genes: Spirs_0204 or Spirs_1195 or Spirs_2233 or MetaCyc_GI0C_209_MONOMER

20. Carbamoyl-phosphate:L-ornithine carbamoyltransferase (MNXR3940_i), EC 2.1.3.3
   H(+) + L-citrulline zwitterion + phosphate ⇌ L-ornithinium(1+) + carbamoyl phosphate(2-)  (intracellular)
   Genes: Spirs_3972 or MetaCyc_GI0C_2772_MONOMER or MetaCyc_GI0C_4026_MONOMER

21. L-ornithine ammonia-lyase (cyclizing; L-proline-forming) (MNXR3985_i), EC 4.3.1.12
   L-ornithinium(1+) ⇌ L-proline + NH4(+)  (intracellular)
   Genes: Spirs_0572 or MetaCyc_GI0C_580_MONOMER

22. ATP:carbamate phosphotransferase (MNXR1064_i), EC 2.7.2.2
   2 H(+) + carbamoyl phosphate(2-) + ADP ⇌ CO(2) + NH4(+) + ATP  (intracellular)
   Genes: Spirs_1022 or MetaCyc_GI0C_1033_MONOMER

23. L-arginine carboxy-lyase (agmatine-forming) (MNXR778_i), EC 4.1.1.19
   H(+) + L-argininium(1+) ⇌ CO(2) + agmatinium(2+)  (intracellular)
   Genes: Spirs_3255 or MetaCyc_GI0C_3305_MONOMER

24. Agmatine amidinohydrolase (MNXR558_i), EC 3.5.3.11
   H2O + agmatinium(2+) ⇌ urea + putrescine  (intracellular)
   Genes: Spirs_0906 or MetaCyc_GI0C_915_MONOMER

25. Creatine amidinohydrolase (MNXR7024_i), EC 3.5.3.3
   H2O + creatine zwitterion ⇌ urea + sarcosine  (intracellular)
   Genes: MetaCyc_GI0C_578_MONOMER or MetaCyc_GI0C_581_MONOMER

26. carboxyspermidine carboxy-lyase (spermidine-forming) (MNXR61034_i), EC 4.1.1.-, 4.1.1.96
   H(+) + carboxyspermidine ⇌ spermidine(3+) + CO(2)  (intracellular)
   Genes: Spirs_0907

27. carboxynorspermidine carboxy-lyase (norspermidine-forming) (MNXR61035_i), EC 4.1.1.-, 4.1.1.96
   H(+) + carboxynorspermidine ⇌ CO(2) + bis(3-azaniumylpropyl)azanium  (intracellular)
   Genes: Spirs_0907 or MetaCyc_GI0C_916_MONOMER

28. Carbon-dioxide:ammonia ligase (ADP-forming,carbamate-phosphorylating) (MNXR6370_i), EC 6.3.4.16
   3 H(+) + carbamoyl phosphate(2-) + 2 ADP + phosphate ⇌ CO(2) + NH4(+) + H2O + 2 ATP  (intracellular)
   Genes: Spirs_1022 or MetaCyc_GI0C_3589_MONOMER

29. L-Arginine iminohydrolase (MNXR777_i), EC 3.5.3.15, 3.5.3.6
   H2O + L-argininium(1+) ⇌ NH4(+) + L-citrulline zwitterion  (intracellular)
   Genes: Spirs_3973 or MetaCyc_GI0C_4027_MONOMER

30. L-Citrulline:L-aspartate ligase (AMP-forming) (MNXR783_i), EC 6.3.4.5
   H(+) + diphosphate(3-) + AMP + (N(omega)-L-arginino)succinate(1-) ⇌ L-citrulline zwitterion + ATP + L-aspartate(1-)  (intracellular)
   Genes: Spirs_3244 or MetaCyc_GI0C_3294_MONOMER

31. N-acetyl-L-citrulline amidohydrolase (MNXR8886_i), EC 3.5.1.16, 3.5.1.-
   H2O + N-acetyl-L-citrullinate ⇌ L-citrulline zwitterion + acetate  (intracellular)
   Genes: Spirs_0204 or Spirs_1195 or MetaCyc_GI0C_209_MONOMER

32. L-Arginine,NADPH:oxygen oxidoreductase (nitric-oxide-forming) (MNXR7577_i), EC 1.14.13.165, 1.14.13.39
   4 H2O + 2 L-citrulline zwitterion + 2 nitric oxide + 3 NADP(+) ⇌ H(+) + 4 dioxygen + 3 NADPH + 2 L-argininium(1+)  (intracellular)
   Genes: Spirs_3973 or MetaCyc_GI0C_2755_MONOMER

33. 2-(Nomega-L-arginino)succinate arginine-lyase (fumarate-forming) (MNXR782_i), EC 4.3.2.1
   L-argininium(1+) + fumarate(2-) ⇌ (N(omega)-L-arginino)succinate(1-)  (intracellular)
   Genes: Spirs_3701 or MetaCyc_GI0C_3754_MONOMER

34. L-Arginine,NADPH:oxygen oxidoreductase (N-(omega)-hydroxyarginine-forming) (MNXR55774_i), EC 1.14.13.165, 1.14.13.39
   H(+) + dioxygen + NADPH + L-argininium(1+) ⇌ H(+) + N(omega)-hydroxyarginine + H2O + NADP(+)  (intracellular)
   Genes: MetaCyc_GI0C_2755_MONOMER

35. L-glutamate-5-semialdehyde:NADP+ 5-oxidoreductase (phosphorylating) (MNXR2454_i), EC 1.2.1.41
   H(+) + L-gamma-glutamyl phosphate(2-) + NADPH ⇌ L-glutamic 5-semialdehyde zwitterion + NADP(+) + phosphate  (intracellular)
   Genes: Spirs_2935 or MetaCyc_GI0C_2979_MONOMER

36. R03314 (MNXR2453_i)
   H(+) + H2O + (S)-1-pyrroline-5-carboxylate ⇌ L-glutamic 5-semialdehyde zwitterion  (intracellular)

37. N-(omega)-Hydroxyarginine,NADPH:oxygen oxidoreductase (nitric-oxide-forming) (MNXR55775_i), EC 1.14.13.165, 1.14.13.39
   H(+) + 2 H2O + 2 L-citrulline zwitterion + 2 nitric oxide + NADP(+) ⇌ 2 H(+) + 2 N(omega)-hydroxyarginine + 2 dioxygen + NADPH  (intracellular)
   Genes: MetaCyc_GI0C_2755_MONOMER

38. Creatinine iminohydrolase (MNXR5481_i), EC 3.5.4.1, 3.5.4.21
   H(+) + creatinine + H2O ⇌ NH4(+) + N-methylhydantoin  (intracellular)
   Genes: Spirs_0110 or Spirs_1052

39. L-Glutamine amidohydrolase (MNXR32746_i), EC 1.4.1.13, 1.4.7.1, 3.5.1.2, 3.5.1.38, 4.3.3.6, 6.3.5.4, 6.3.5.5
   H2O + L-glutamine zwitterion ⇌ NH4(+) + L-glutamate  (intracellular)
   Genes: Spirs_3911 or MetaCyc_GI0C_273_MONOMER or MetaCyc_GI0C_1664_MONOMER or MetaCyc_GI0C_2349_MONOMER or MetaCyc_GI0C_3589_MONOMER or MetaCyc_GI0C_2361_MONOMER or MetaCyc_GI0C_3590_MONOMER

40. ATP:L-glutamate 5-phosphotransferase (MNXR32778_i), EC 2.7.2.11
   ATP + L-glutamate ⇌ L-gamma-glutamyl phosphate(2-) + ADP  (intracellular)
   Genes: Spirs_2934 or MetaCyc_GI0C_2978_MONOMER

41. L-proline:(acceptor) oxidoreductase (MNXR56693_i), EC 1.5.99.8
   H(+) + AH2 + (S)-1-pyrroline-5-carboxylate ⇌ L-proline + an oxidized electron acceptor  (intracellular)
   Genes: Spirs_2903

42. N-succinyl-L-glutamate 5-semialdehyde:NAD+ oxidoreductase (MNXR4831_i), EC 1.2.1.71
   2 H(+) + NADH(2-) + N-(3-carboxylatopropanoyl)-L-glutamate(3-) ⇌ N-succinyl-L-glutamic 5-semialdehyde(2-) + H2O + NAD(+)  (intracellular)
   Genes: MetaCyc_GI0C_797_MONOMER or MetaCyc_GI0C_3129_MONOMER or MetaCyc_GI0C_3433_MONOMER

43. ATP:N-acetyl-L-glutamate 5-phosphotransferase (MNXR382_i), EC 2.7.2.8
   ATP + N-acetyl-L-glutamate(2-) ⇌ N-acetyl-L-gamma-glutamyl phosphate(3-) + ADP  (intracellular)
   Genes: Spirs_2234 or MetaCyc_GI0C_2268_MONOMER

44. Creatinine amidohydrolase (MNXR6028_i), EC 3.5.2.10
   creatinine + H2O ⇌ creatine zwitterion  (intracellular)
   Genes: Spirs_0747 or Spirs_1206 or Spirs_3014 or MetaCyc_GI0C_30_MONOMER or MetaCyc_GI0C_755_MONOMER or MetaCyc_GI0C_1217_MONOMER or MetaCyc_GI0C_3058_MONOMER or MetaCyc_GI0C_3515_MONOMER